. (ModelSEED/MicrobiomeNotebooks): Pentose phosphate pathway
Organism: [Clostridium] methylpentosum DSM 5476
7 reactions and 8 genes.
The model file names no subsystems; reactions are grouped by the subsystem or pathway that their identifiers have in BiGG, VMH, KEGG or MetaCyc, so a group may be only a fragment of its pathway.

reaction | equation | compartment | EC | gene rule | PMID
ATP:D-ribose 5-phosphotransferase | ATP + D-Ribose → ADP + H+ + ribose-5-phosphate | cytosol | 2.7.1.15 | PCLDCI_01930 | -
D-ribose-5-phosphate aldose-ketose-isomerase | ribose-5-phosphate ⇌ D-Ribulose5-phosphate | cytosol | 5.3.1.6 | PCLDCI_12810 | -
D-Ribulose-5-phosphate 3-epimerase | D-Ribulose5-phosphate ⇌ D-Xylulose5-phosphate | cytosol | 5.1.3.1 | PCLDCI_07245 | -
Sedoheptulose-7-phosphate:D-glyceraldehyde-3-phosphate glycolaldehyde transferase | Glyceraldehyde3-phosphate + Sedoheptulose7-phosphate ⇌ ribose-5-phosphate + D-Xylulose5-phosphate | cytosol | 2.2.1.1 | PCLDCI_00595 or PCLDCI_00590 | -
ATP:D-ribose-5-phosphate diphosphotransferase | ATP + ribose-5-phosphate ⇌ AMP + H+ + PRPP | cytosol | 2.7.6.1 | PCLDCI_12120 | -
sedoheptulose-7-phosphate:D-glyceraldehyde-3-phosphate glyceronetransferase | Glyceraldehyde3-phosphate + Sedoheptulose7-phosphate ⇌ D-fructose-6-phosphate + D-Erythrose4-phosphate | cytosol | 2.2.1.2 | PCLDCI_05490 or PCLDCI_13090 | -
Deoxyribokinase | ADP + H+ + deoxyribose-5-phosphate ⇌ ATP + Thyminose | cytosol | 2.7.1.15 | PCLDCI_01930 | -

Genes: PCLDCI_12810, PCLDCI_01930, PCLDCI_07245, PCLDCI_05490, PCLDCI_13090, PCLDCI_12120, PCLDCI_00595, PCLDCI_00590